Gut microbiome atlas model msp_0015: Nitrotoluene degradation
Organism: Roseburia faecis (metagenomic species pangenome msp_0015)
3 reactions.
The model file names no subsystems; reactions are grouped by the subsystem or pathway that their identifiers have in BiGG, VMH, KEGG or MetaCyc, so a group may be only a fragment of its pathway.

reaction | equation | compartment | EC | gene rule | PMID
rxn07804 | 2 NADPH + 2 H+ + Trinitrotoluene → H2O + 2 NADP + 4-Hydroxylamino-2,6-dinitrotoluene | cytosol | 1.-.-.- | - | -
rxn07807 | 2 NADH + 2 H+ + Trinitrotoluene → H2O + 2 NAD + 4-Hydroxylamino-2,6-dinitrotoluene | cytosol | 1.-.-.- | - | -
rxn07832 | 2 NADH + 2 H+ + Trinitrotoluene ⇌ H2O + 2 NAD + 2-Hydroxylamino-4,6-dinitrotoluene | cytosol | 1.-.-.- | - | -